Model Exported from COBRA Toolbox (emilpaulitz/PCM): photorespiration
Organism: an organism or community that the file does not name
13 reactions and 7 genes.

1. RuBisCO, EC 4.1.1.39
   O2, oxygen + Ribulose 1,5-bisphosphate + 3 rubisco carboxylation/oxygenation constraint -> 2 H+, proton + 3-Phosphoglycerate + 2-Phosphoglycolate  (chloroplast)
   Genes: ATCol_0_1G58520 and AtCg00490

2. (S)-malate:NAD+ oxidoreductase (reversible), EC 1.1.1.37
   NADH + Oxaloacetate + H+, proton -> Malate + NAD+  (chloroplast)
   Genes: ATCol_0_3G42020

3. (S)-malate:NAD+ oxidoreductase, EC 1.1.1.37
   Malate + NAD+ -> NADH + Oxaloacetate + H+, proton  (chloroplast)
   Genes: ATCol_0_3G42020

4. dihydrolipoylprotein:NAD+ oxidoreductase (reversible), EC 1.8.1.4
   NADH + H+, proton + (R)-N6-lipoyl-L-lysyl-[protein] -> (R)-N6-dihydrolipoyl-L-lysyl-(protein) + NAD+  (chloroplast)

5. dihydrolipoylprotein:NAD+ oxidoreductase, EC 1.8.1.4
   (R)-N6-dihydrolipoyl-L-lysyl-(protein) + NAD+ -> NADH + H+, proton + (R)-N6-lipoyl-L-lysyl-[protein]  (chloroplast)

6. 2-phosphoglycolate phosphohydrolase, EC 3.1.3.18
   H2O, water + 2-Phosphoglycolate -> Orthophosphate + Glycolate  (chloroplast)
   Genes: ATCol_0_5G35590

7. glycolate transporter
   Glycolate [chloroplast] -> Glycolate [cytosol] + photorespiration exchange constraint [chloroplast]

8. glycolate transporter (reversible)
   Glycolate [cytosol] + photorespiration exchange constraint [chloroplast] -> Glycolate [chloroplast]

9. glycerate transporter (reversible)
   D-glycerate [cytosol] + photorespiration exchange constraint [chloroplast] -> Glycerate [chloroplast]

10. GCEA kinase, EC 2.7.1.31
   Adenosine 5-triphosphate + Glycerate -> Adenosine 5-diphosphate + H+, proton + 3-Phosphoglycerate  (chloroplast)
   Genes: ATCol_0_1G70790

11. glycerate transporter
   Glycerate [chloroplast] -> D-glycerate [cytosol] + photorespiration exchange constraint [chloroplast]

12. RuBisCO, EC 4.1.1.39
   O2, oxygen + Ribulose 1,5-bisphosphate + 3 rubisco carboxylation/oxygenation constraint -> 2 H+, proton + 3-Phosphoglycerate + 2-Phosphoglycolate  (chloroplast)
   Genes: ATCol_0_5G36960 and AtCg00490

13. RuBisCO, EC 4.1.1.39
   O2, oxygen + Ribulose 1,5-bisphosphate + 3 rubisco carboxylation/oxygenation constraint -> 2 H+, proton + 3-Phosphoglycerate + 2-Phosphoglycolate  (chloroplast)
   Genes: ATCol_0_5G36970 and AtCg00490